Porphyrin and chlorophyll metabolism in Cupriavidus metallidurans CH34
Subsystem of KBase model GCF_000196015.1, a genome-scale metabolic model of Cupriavidus metallidurans CH34. It holds 29 reactions and 21 genes.
The model file names no subsystems; reactions are grouped by the subsystem or pathway that their identifiers have in BiGG, VMH, KEGG or MetaCyc, so a group may be only a fragment of its pathway.

- 4 H+ + UroporphyrinogenI <-> 4 CO2 + CoproporphyrinogenI in the cytosol. Uroporphyrinogen I carboxy-lyase (EC 4.1.1.37), encoded by RMET_RS17545.
- 2 5-Aminolevulinate -> 2 H2O + H+ + Porphobilinogen in the cytosol. 5-aminolevulinate hydro-lyase (adding 5-aminolevulinate and cyclizing; porphobilinogen-forming) (EC 4.2.1.24), encoded by RMET_RS16480.
- H2O + 4 Porphobilinogen -> 4 NH3 + Hydroxymethylbilane in the cytosol. porphobilinogen:(4-[2-carboxyethyl]-3-[carboxymethyl]pyrrol-2-yl)methyltransferase (hydrolysing) (EC 2.5.1.61, 4.3.1.8), encoded by RMET_RS13795.
- Hydroxymethylbilane <-> H2O + UroporphyrinogenIII in the cytosol. Hydroxymethylbilane hydro-lyase(cyclizing) (EC 4.2.1.75), encoded by RMET_RS13790.
- 4 H+ + UroporphyrinogenIII <-> 4 CO2 + CoproporphyrinogenIII in the cytosol. Uroporphyrinogen-III carboxy-lyase (EC 4.1.1.37), encoded by RMET_RS17545.
- 2 S-Adenosyl-L-methionine + CoproporphyrinogenIII <-> 2 CO2 + 2 L-Methionine + ProtoporphyrinogenIX + 2 5'-Deoxyadenosine in the cytosol. coproporphyrinogen-III:S-adenosyl-L-methionine oxidoreductase(decarboxylating) (EC 1.3.98.3, 1.3.99.22), encoded by RMET_RS17460.
- O2 + 2 H+ + CoproporphyrinogenIII <-> 2 H2O + 2 CO2 + ProtoporphyrinogenIX in the cytosol. Coproporphyrinogen:oxygen oxidoreductase(decarboxylating) (EC 1.3.3.3), encoded by RMET_RS03930.
- 3 O2 + 2 ProtoporphyrinogenIX -> 6 H2O + 2 Protoporphyrin in the cytosol. Protoporphyrinogen-IX:oxygen oxidoreductase (EC 1.3.3.4), no gene assigned.
- Protoporphyrin + Fe2+ <-> Heme + 2 H+ in the cytosol. protoheme ferro-lyase (protoporphyrin-forming) (EC 4.99.1.1), encoded by RMET_RS05035.
- H2O + Heme + Farnesyldiphosphate <-> PPi + H+ + hemeO in the cytosol. protoheme IX farnesyltransferase (EC 2.5.1.-), encoded by RMET_RS01375.
- H+ + L-Threonine phosphate -> CO2 + (R)-1-Aminopropan-2-yl phosphate in the cytosol. L-threonine-O-3-phosphate carboxy-lyase (EC 4.1.1.81), encoded by RMET_RS13960.
- ATP + (R)-1-Aminopropan-2-yl phosphate + Adenosylcobyric acid <-> ADP + Phosphate + H+ + Adenosyl cobinamide phosphate in the cytosol. adenosylcobyric acid:(R)-1-aminopropan-2-yl phosphate ligase (EC 6.3.1.10), encoded by RMET_RS13955.
- ATP + Adenosyl cobinamide <-> ADP + H+ + Adenosyl cobinamide phosphate in the cytosol. Adenosyl cobinamide kinase (EC 2.7.1.156), encoded by RMET_RS13950.
- GTP + Adenosyl cobinamide phosphate <-> PPi + H+ + Adenosylcobinamide-GDP in the cytosol. Adenosyl cobinamide phosphate guanyltransferase (EC 2.7.7.62), encoded by RMET_RS13950.
- alpha-Ribazole + Adenosylcobinamide-GDP <-> H+ + GMP + Calomide in the cytosol. Adenosylcobalamin 5'-phosphate synthase (EC 2.7.8.26), encoded by RMET_RS13975.
- GTP + Adenosyl cobinamide <-> GDP + H+ + Adenosyl cobinamide phosphate in the cytosol. rxn04413 (EC 2.7.1.156), encoded by RMET_RS13950.
- 5-Aminolevulinate <-> L-Glutamate1-semialdehyde in the cytosol. (S)-4-Amino-5-oxopentanoate 4,5-aminomutase (EC 5.4.3.8), encoded by RMET_RS03365.
- NADPH + H+ + L-Glutamyl-tRNA-Glu <-> NADP + L-Glutamate1-semialdehyde + tRNA-Glu in the cytosol. L-glutamate-semialdehyde: NADP+ oxidoreductase(L-glutamyl-tRNA(Glu)-forming) (EC 1.2.1.70), encoded by RMET_RS16045.
- ATP + L-Glutamate + tRNA-Glu -> PPi + AMP + H+ + L-Glutamyl-tRNA-Glu in the cytosol. L-Glutamate:tRNA(Glu) ligase (AMP-forming) (EC 6.1.1.17, 6.1.1.24), encoded by RMET_RS10745.
- FMNH2 + 2 Cob(II)yrinate diamide <-> FMN + 3 H+ + 2 Cob(I)yrinate diamide in the cytosol. cob(II)yrinic acid-a,c-diamide:FMN oxidoreductase (EC 1.16.8.1), encoded by RMET_RS11110.
- ATP + H+ + Cob(I)yrinate diamide <-> Triphosphate + Adenosyl cobyrinate diamide in the cytosol. ATP:cob(I)yrinic acid-a,c-diamide Cobeta-adenosyltransferase (EC 2.5.1.17), encoded by RMET_RS13985.
- ATP + H+ + Cobinamide <-> Triphosphate + Adenosyl cobinamide in the cytosol. ATP:cobinamide Cobeta-adenosyltransferase (EC 2.5.1.17), encoded by RMET_RS13985.
- ATP + 1-Aminopropan-2-ol + Adenosylcobyric acid <-> ADP + Phosphate + H+ + Adenosyl cobinamide in the cytosol. adenosylcobyric acid:(R)-1-aminopropan-2-ol ligase (ADP-forming) (EC 6.3.1.10), encoded by RMET_RS13955.
- 4 H2O + 4 ATP + 4 L-Glutamine + Adenosyl cobyrinate diamide <-> 4 ADP + 4 Phosphate + 4 L-Glutamate + 4 H+ + Adenosylcobyric acid in the cytosol. adenosylcobyric acid synthase (glutamine-hydrolysing) (EC 6.3.5.10), encoded by RMET_RS13945.
- O2 + 4 H+ + 4 Fe2+ <-> 2 H2O + 4 fe3 in the cytosol. Fe(II):oxygen oxidoreductase (EC 1.16.3.1), encoded by RMET_RS14735.
- Nicotinate ribonucleotide + Dimethylbenzimidazole <-> H+ + Niacin + alpha-Ribazole 5'-phosphate in the cytosol. Nicotinate-nucleotide:dimethylbenzimidazole phospho-D-ribosyltransferase (EC 2.4.2.21), encoded by RMET_RS13980.
- H2O + alpha-Ribazole 5'-phosphate -> Phosphate + alpha-Ribazole in the cytosol. alpha-ribazole 5-phosphate phosphatase (EC 3.1.3.73), encoded by RMET_RS13970.
- NAD + Precorrin 2 -> NADH + 2 H+ + Sirohydrochlorin in the cytosol. S-Adenosyl-L-methionine:uroporphyrin-III C-methyltransferase (EC 1.3.1.76), no gene assigned.
- Sirohydrochlorin + Fe2+ -> 2 H+ + Siroheme in the cytosol. S-Adenosyl-L-methionine:uroporphyrin-III C-methyltransferase (EC 4.99.1.4), no gene assigned.

Genes: RMET_RS17545, RMET_RS13955, RMET_RS13795, RMET_RS13790, RMET_RS13985, RMET_RS10745, RMET_RS16480, RMET_RS13960, RMET_RS13950, RMET_RS03365, RMET_RS13945, RMET_RS17460, RMET_RS01375, RMET_RS11110, RMET_RS13970, RMET_RS03930, RMET_RS13975, RMET_RS14735, RMET_RS13980, RMET_RS16045, RMET_RS05035